One subsystem of AGORA2 Campylobacter jejuni subsp jejuni PT14, a genome-scale metabolic model of Campylobacter jejuni subsp jejuni PT14, version 2.01: 8 reactions and 8 genes.

- Fe2+ + Protoporphyrin -> 2 H+ + Protoheme in the cytosol. Ferrochelatase, Cytosol, encoded by A911_RS02500.
- L-Glutamate 1-semialdehyde <-> 5-Amino-4-oxopentanoate in the cytosol. glutamate-1-semialdehyde aminotransferase (EC 5.4.3.8), encoded by A911_RS04210.
- 2 5-Amino-4-oxopentanoate -> 2 H2O + H+ + Porphobilinogen in the cytosol. Porphobilinogen Synthase (EC 4.2.1.24), encoded by A911_RS04905.
- H2O + 4 Porphobilinogen -> Hydroxymethylbilane + 4 Ammonium in the cytosol. Hydroxymethylbilane Synthase (EC 2.5.1.61, 4.3.1.8), encoded by A911_RS02695.
- Hydroxymethylbilane -> H2O + Uroporphyrinogen III in the cytosol. Uroporphyrinogen-Iii Synthase (EC 4.2.1.75), encoded by A911_RS05330 or WP_002878794.1.
- 4 H+ + Uroporphyrinogen III -> 4 CO2 + Coproporphyrinogen III in the cytosol. Uroporphyrinogen Decarboxylase (Uroporphyrinogen Iii) (EC 4.1.1.37), encoded by A911_RS06145.
- Coproporphyrinogen III + 2 H+ + O2 -> 2 CO2 + 2 H2O + Protoporphyrinogen IX in the cytosol. Coproporphyrinogen Oxidase (O2 Required) (EC 1.3.3.3), encoded by A911_RS02895.
- UroporphyrinogenI + 4 H+ -> 4 CO2 + Coproporphyrinogen I in the cytosol. uroporphyrinogen decarboxylase (uroporphyrinogen I) (EC 4.1.1.37), encoded by A911_RS06145.

Genes: A911_RS02895, A911_RS02500, A911_RS04210, A911_RS02695, A911_RS04905, A911_RS05330, WP_002878794.1, A911_RS06145

Subsystem: Heme synthesis